One carbon pool by folate in Faecalibacterium prausnitzii M21/2
Subsystem of 411485.10 (emmamglass/ProbioticsAndWomensHealth), a genome-scale metabolic model of Faecalibacterium prausnitzii M21/2. It holds 10 reactions and 11 genes.
The model file names no subsystems; reactions are grouped by the subsystem or pathway that their identifiers have in BiGG, VMH, KEGG or MetaCyc, so a group may be only a fragment of its pathway.
Identifiers like rum:CK1_06990 are KEGG genes, often of other species, which seem to stand in for this genome's matching genes.

1. 5-Formyltetrahydrofolate Cyclo-Ligase (rxn32228_c), EC 6.3.3.2
   5-Formyltetrahydrofolate + ATP => 5-10-Methenyltetrahydrofolate + ADP + Phosphate  (cytosol)
   Genes: rum:CK1_06990 or fpa:FPR_28020

2. Methenyltetrahydrofolate Cyclohydrolase (rxn35246_c), EC 3.5.4.9
   H+ + 10-Formyltetrahydrofolate <=> H2O + 5-10-Methenyltetrahydrofolate  (cytosol)
   Genes: fpa:FPR_28000

3. Methylenetetrahydrofolate Dehydrogenase (Nadp+) (rxn32777_c), EC 1.5.1.5
   NADPH + 5-10-Methenyltetrahydrofolate <=> NADP + 5-10-Methylenetetrahydrofolate  (cytosol)
   Genes: fpa:FPR_28000

4. 5-Methyltetrahydrofolate:Nad+ Oxidoreductase (rxn35346_c), EC 1.5.1.20
   5-10-Methylenetetrahydrofolate + NADH + H+ <=> 5-Methyltetrahydrofolate + NAD  (cytosol)
   Genes: bbar:RHAL1_02630

5. 5,10-methylenetetrahydrofolate reductase (FADH)-(NADP) (rxn31870_c), EC 1.5.1.20
   NADPH + H+ + 5-10-Methylenetetrahydrofolate <=> NADP + 5-Methyltetrahydrofolate  (cytosol)
   Genes: bbar:RHAL1_02630

6. N2-Formyl-N1-(5-phospho-D-ribosyl)glycinamide formyltransferase (rxn35343_c), EC 2.1.2.2
   2 H+ + Tetrahydrofolate + N-Formyl-GAR <=> H2O + 5-10-Methenyltetrahydrofolate + GAR  (cytosol)
   Genes: fpra:CG447_03725

7. 5-Formiminotetrahydrofolate ammonia-lyase (cyclizing) (rxn01654_c), EC 4.3.1.4
   5-Formiminotetrahydrofolate + 2 H+ <=> NH3 + 5-10-Methenyltetrahydrofolate  (cytosol)
   Genes: ttr:Tter_0694

8. 5-Formyltetrahydrofolate:L-glutamate N-formiminotransferase (rxn02283_c), EC 2.1.2.5
   L-Glutamate + 5-Formyltetrahydrofolate => N-Formyl-L-glutamate + H+ + Tetrahydrofolate  (cytosol)
   Genes: ttr:Tter_0694

9. 10-Formyltetrahydrofolate:L-methionyl-tRNA N-formyltransferase (rxn30128_c), EC 2.1.2.9
   L-Methionyl-tRNA + 10-Formyltetrahydrofolate <=> N-Formylmethionyl-tRNA + H+ + Tetrahydrofolate  (cytosol)
   Genes: thep:DYI95_004580 or tmr:Tmar_0918 or fpa:FPR_30190

10. Formate--Tetrahydrofolate Ligase (rxn31923_c), EC 6.3.4.3
   ATP + Formate + Tetrahydrofolate <=> ADP + Phosphate + 10-Formyltetrahydrofolate  (cytosol)
   Genes: asac:ATHSA_0965 or fpa:FPR_03960

Genes: bbar:RHAL1_02630, rum:CK1_06990, fpa:FPR_28020, thep:DYI95_004580, tmr:Tmar_0918, fpa:FPR_30190, fpa:FPR_28000, fpra:CG447_03725, asac:ATHSA_0965, fpa:FPR_03960, ttr:Tter_0694